A KEGG organism pathway
Organism: Corynebacterium diphtheriae HC01 (Prokaryotes > Bacteria > Actinomycetota > Corynebacterium)
Genes are placed on KEGG's reference pathway by orthology. The organism may not use every step.

## Reactions
  L-Asparagine => L-Aspartate. L-Asparagine + H2O <=> L-Aspartate + Ammonia (R00485, EC 3.5.1.1). Catalysed by L-asparaginase: CDHC01_0432, ansA (CDHC01_1525).
  Glycine <=> L-Serine. 5,10-Methylenetetrahydrofolate + Glycine + H2O <=> Tetrahydrofolate + L-Serine (R00945, EC 2.1.2.1). Catalysed by glycine hydroxymethyltransferase: glyA (CDHC01_0839).

This pathway is Cyanoamino acid metabolism - Corynebacterium diphtheriae HC01.
KEGG pathway cdt00460
Class: Metabolism > Metabolism of other amino acids
